One subsystem of iKS1317_legacy (sulheim/iKS1317), a genome-scale metabolic model of Streptomyces coelicolor A3(2): 7 reactions and 11 genes.
The model file names no subsystems; reactions are grouped by the subsystem or pathway that their identifiers have in BiGG, VMH, KEGG or MetaCyc, so a group may be only a fragment of its pathway.

1. 2-Oxoadipate:lipoamde 2-oxidoreductase(decarboxylating and acceptor-succinylating)
   CoA + NAD+ + 2-Oxoadipate → Glutaryl-CoA + CO2 + NADH  (cytoplasm)
   Genes: SCO5281 and (SCO2181 or SCO7123 or SCO1268) and (SCO0884 or SCO2180 or SCO4919)

2. glutaryl-CoA dehydrogenase (citosol), EC 1.3.8.6, 1.3.99.7
   Glutaryl-CoA + H+ + FAD → Crotonoyl-CoA + CO2 + FADH2  (cytoplasm)
   Genes: SCO1750

3. Cadaverine aminotranferase
   2-Oxoglutarate + 1,5-Diaminopentane → Piperideine + H+ + H2O + L-Glutamate  (cytoplasm)

4. 5-aminopentanoate:2-oxoglutarate aminotransferase, EC 2.6.1.48
   2-Oxoglutarate + 5-Aminopentanoate ⇌ 5-Oxopentanoate + L-Glutamate  (cytoplasm)

5. glutarate-semialdehyde:NAD+ oxidoreductase, EC 1.2.1.20
   NAD+ + 5-Oxopentanoate + H2O ⇌ 2 H+ + Glutarate + NADH  (cytoplasm)
   Genes: SCO1204 or SCO4780 or SCO7035

6. glutaryl-CoA synthetase, EC 6.2.1.6
   CoA + ATP + Glutarate → Glutaryl-CoA + Phosphate + ADP  (cytoplasm)

7. Piperideine dehydrogenase, EC 1.5.1
   Piperideine + NAD+ + 2 H2O → H+ + 5-Aminopentanoate + NADH  (cytoplasm)

Genes: SCO5281, SCO2181, SCO7123, SCO1268, SCO0884, SCO2180, SCO4919, SCO1750, SCO1204, SCO4780, SCO7035

Subsystem: Lysine metabolism